AGORA2 Staphylococcus aureus M1167, a genome-scale metabolic model of Staphylococcus aureus M1167: subsystems with one or two reactions

Polycyclic aromatic hydrocarbon degradation
1. Salicylate hydroxylase (EC 1.14.13.1)
   1-Hydroxy-2-naphthoate + 2 H+ + NADH + O2 -> 1,2-Naphthalenediol + CO2 + H2O + NAD+  (cytosol)
   Genes: U5W_RS15270
2. salicylate,NADH:oxygen oxidoreductase (1-hydroxylating, decarboxylating), EC 1.14.13.1
   H+ + NADH + O2 + Salicylic acid, o-Hydroxybenzoic acid -> Catechol + CO2 + H2O + NAD+  (cytosol)
   Genes: U5W_RS15270

Benzoate degradation
1. 4-oxalocrotonate tautomerase, EC 5.3.2.6
   2-Hydroxymuconate <-> 4-Oxalocrotonate  (cytosol)
   Genes: U5W_RS10245

Aminobenzoate degradation
1. 4-Nitrophenyl phosphate phosphohydrolase, EC 3.1.3.1, 3.1.3.2, 3.1.3.41
   4-nitrophenyl phosphate(2-) + H2O -> H+ + phosphate + 4-Hydroxynitrobenzene, p-Nitrophenol  (cytosol)
   Genes: U5W_RS16845
2. Acylamide aminohydrolase, EC 3.5.1.4
   Benzamide + H2O -> benzoate + Ammonium  (cytosol)
   Genes: U5W_RS13915

Methane metabolism
1. D-arabino-3-Hexulose 6-phosphate formaldehyde-lyase, EC 4.1.2.43
   formaldehyde + D-ribulose 5-phosphate(2-) <-> D-arabino-6-Phospho-hex-3-ulose  (cytosol)
   Genes: U5W_RS06555
2. 6-phospho-3-hexuloisomerase, EC 5.3.1.27
   D-arabino-6-Phospho-hex-3-ulose <-> D-Fructose 6-phosphate  (cytosol)
   Genes: U5W_RS06560

Oxidative phosphorylation
1. Cytochrome Cbb3 oxidase (Ubiquinol), EC 1.10.3.10
   4 H+ [cytosol] + 0.5 O2 [cytosol] + Ubiquinol-8 [cytosol] -> H2O [cytosol] + 4 H+ [extracellular space] + Ubiquinone-8 [cytosol]
   Genes: 1158471.3.925_10.peg or 1158471.3.926_9.peg or 1158471.3.927_11.peg or 1158471.3.928_12.peg
2. Inorganic Diphosphatase, EC 3.6.1.1
   H2O + Diphosphate -> H+ + 2 phosphate  (cytosol)
   Genes: U5W_RS13180

tRNA Charging
1. glutamyl-tRNA reductase, EC 1.2.1.70
   L-Glutamyl-tRNA(Glu) + H+ + NADPH -> L-Glutamate 1-semialdehyde + NADP+ + tRNA (Glu)  (cytosol)
   Genes: U5W_RS11765
2. Glutamyl-tRNA synthetase, EC 6.1.1.17
   ATP + L-glutamate + tRNA (Glu) -> AMP + L-Glutamyl-tRNA(Glu) + Diphosphate  (cytosol)
   Genes: U5W_RS06345

Tetrahydrobiopterin metabolism
1. GTP Cyclohydrolase I, EC 3.5.4.16
   GTP + H2O -> 7,8-dihydroneopterin 3-triphosphate(4-) + Formate + H+  (cytosol)
   Genes: 1158471.3.488_2.peg

Miscellaneous
1. Carboxylic Acid Dissociation, EC 4.2.1.1
   CO2 + H2O <-> H+ + Bicarbonate  (cytosol)

Selenoamino acid metabolism
1. Cystathionine Gamma-Lyase, EC 4.4.1.1
   H2O + selenomethionine <-> 2-Oxobutanoate + Methaneselenol + Ammonium  (cytosol)
   Genes: 1158471.3.380.peg

Biosynthesis of siderophore group nonribosomal peptides
1. isochorismatase, EC 3.3.2.1
   H2O + Isochorismate -> 2,3-Dihydro-2,3-dihydroxybenzoate + Pyruvate  (cytosol)
   Genes: U5W_RS16935

Nitrogen metabolism
1. nitric oxide dioxygenase, EC 1.14.12.17
   NADH + 2 Nitric oxide + 2 O2 -> H+ + NAD+ + 2 Nitrate  (cytosol)
   Genes: 1158471.3.185_88.peg
2. nitric oxide dioxygenase, EC 1.14.12.17
   NADPH + 2 Nitric oxide + 2 O2 -> H+ + NADP+ + 2 Nitrate  (cytosol)
   Genes: 1158471.3.185_88.peg

Lipoate metabolism
1. RE1944, EC 2.3.1.65
   ATP + Lipoate <-> lipoyl-AMP(1-) + Diphosphate  (cytosol)
   Genes: U5W_RS05425 or U5W_RS08585

Sulfur metabolism
1. sulfite reductase (NADPH2), EC 1.8.1.2
   5 H+ + 3 NADPH + Sulfite -> 3 H2O + Hydrogen sulfide + 3 NADP+  (cytosol)
   Genes: 1158471.3.2529_15.peg
2. Thioredoxin reductase (EC 1.8.1.9)
   H+ + NADPH + Oxidized thioredoxin <-> NADP+ + Reduced thioredoxin  (cytosol)
   Genes: U5W_RS07510 or U5W_RS15605 or U5W_RS10800

Others
1. Peptide-methionine thioredoxin-disulfide S-oxidoreductase
   H2O + Peptide-L-methionine + Oxidized thioredoxin <-> Peptide-L-methionine (R)-S-oxide + Reduced thioredoxin  (cytosol)
   Genes: U5W_RS10540